One subsystem of AGORA2 Bacillus cereus VD022, a genome-scale metabolic model of Bacillus cereus VD022, version 2.01: 21 reactions and 48 genes.

- (5-hydroxyindol-3-yl)acetaldehyde + H2O + O2 -> 5-Hydroxyindoleacetate + Hydrogen peroxide + H+ in the cytosol. 5-Hydroxyindoleacetaldehyde:Oxygen Oxidoreductase (EC 1.2.3.1), encoded by WP_000085130.1.
- 2 Acetyl-CoA <-> Acetoacetyl-CoA + CoA in the cytosol. Acetyl Coenzyme A C-Acetyltransferase (EC 2.3.1.9), encoded by IC1_RS23575 or (IC1_RS04560 or IC1_RS06810 or IC1_RS26485) or (IC1_RS26485 or WP_000552075.1 or IC1_RS06810 or WP_001206339.1 or IC1_RS04560 or WP_001077997.1 or WP_014894857.1).
- 2-aminomuconate(2-) + H2O + H+ + NADPH -> 2-oxoadipate(2-) + NADP+ + Ammonium in the cytosol. 2-Aminomuconate Reductase (EC 1.5.1.-), encoded by WP_000259555.1.
- chorismate + L-glutamine -> anthranilate + L-glutamate + H+ + Pyruvate in the cytosol. anthranilate synthase (EC 4.1.3.27), encoded by 718223.3.3340_1.peg or 718223.3.3341_2.peg.
- anthranilate + 5-Phospho-alpha-D-ribose 1-diphosphate -> Diphosphate + N-(5-Phospho-D-ribosyl)anthranilate in the cytosol. anthranilate phosphoribosyltransferase (EC 2.4.2.18), encoded by 718223.3.3342_5.peg.
- N-(5-Phospho-D-ribosyl)anthranilate <-> 1-(2-Carboxyphenylamino)-1-deoxy-D-ribulose 5-phosphate in the cytosol. phosphoribosylanthranilate isomerase (EC 5.3.1.24), encoded by 718223.3.3344_6.peg.
- 1-(2-Carboxyphenylamino)-1-deoxy-D-ribulose 5-phosphate + H+ -> C-(3-Indolyl)-glycerol 3-phosphate + CO2 + H2O in the cytosol. indole-3-glycerol-phosphate synthase (EC 4.1.1.48), encoded by 718223.3.3343_9.peg.
- C-(3-Indolyl)-glycerol 3-phosphate + L-serine -> Glyceraldehyde 3-phosphate + H2O + L-tryptophan in the cytosol. tryptophan synthase (indoleglycerol phosphate) (EC 4.2.1.20), encoded by 718223.3.3345_11.peg or 718223.3.3346_10.peg.
- C-(3-Indolyl)-glycerol 3-phosphate <-> Glyceraldehyde 3-phosphate + Indole in the cytosol. (1S,2R)-1-C-(indol-3-yl)glycerol 3-phosphate (EC 4.2.1.20), encoded by (IC1_RS16265 and IC1_RS16270) or IC1_RS02110.
- Indole + L-serine -> H2O + L-tryptophan in the cytosol. tryptophan synthase (indole) (EC 4.2.1.122, 4.2.1.20), encoded by (IC1_RS16270 and IC1_RS16265) or IC1_RS02110.
- O2 + L-tryptophan -> CO2 + H2O + Indole-3-acetamide in the cytosol. Tryptophan 2-monooxygenase (EC 1.13.12.3), encoded by IC1_RS19945 or IC1_RS19505.
- O2 + L-tryptophan -> N-formyl-L-kynurenine in the cytosol. L-Tryptophan:Oxygen 2, 3-Oxidoreductase (Decyclizing) (EC 1.13.11.11, 1.13.11.52), encoded by (WP_000661959.1 or IC1_RS11065) or (WP_000661959.1 or IC1_RS11065).
- N-formyl-L-kynurenine + H2O -> L-kynurenine + Formate + H+ in the cytosol. N-Formyl-L-Kynurenine Amidohydrolase (EC 3.5.1.9), encoded by IC1_RS11060.
- chorismate + Ammonium -> anthranilate + H2O + H+ + Pyruvate in the cytosol. anthranilate synthase 2 (EC 4.1.3.27), encoded by (IC1_RS16240 and IC1_RS16245) or (WP_000394562.1 or IC1_RS13055 or WP_000312638.1).
- 5-(beta-Formylethyl)-4,6-dihydroxypicolinate + H2O + NADP+ <-> 5-(beta-Carboxyethyl)-4,6-dihydroxypicolinate + 2 H+ + NADPH in the cytosol. 5-(2-Formylethyl)-4,6-dihydroxypicolinate: NADP+ Oxidoreductase, encoded by IC1_RS12720 or IC1_RS05925 or WP_000591707.1 or WP_000414849.1.
- 5-(beta-Formylethyl)-4,6-dihydroxypicolinate + H2O + NAD+ <-> 5-(beta-Carboxyethyl)-4,6-dihydroxypicolinate + 2 H+ + NADH in the cytosol. 5-(2-Formylethyl)-4,6-dihydroxypicolinate: NAD+ Oxidoreductase, encoded by IC1_RS12720 or IC1_RS05925 or WP_000414849.1 or WP_000591707.1.
- 3-Hydroxy-L-glutamate + H+ <-> 4-Amino-3-hydroxybutanoate + CO2 in the cytosol. 3-Hydroxy-L-glutamate 1-carboxy-lyase, encoded by WP_000747507.1 or IC1_RS15335.
- H2O + 3-hydroxy-L-kynurenine -> 3-hydroxyanthranilate + L-alanine in the cytosol. 3-Hydroxy-L-Kynurenine Hydrolase (EC 3.7.1.3), encoded by IC1_RS11055 or WP_000276296.1.
- 2 3-hydroxyanthranilate + 4 O2 -> Cinnavalininate + 2 Hydrogen peroxide + 4 H+ + 2 superoxide in the cytosol. Catalase (EC 1.11.1.6), encoded by WP_001069166.1 or IC1_RS00575 or IC1_RS09790 or IC1_RS15855 or IC1_RS14510 or WP_000344195.1 or WP_000500352.1.
- cis,cis-2-amino-3-(3-oxoprop-1-enyl)but-2-enedioate + H+ -> 2-aminomuconate 6-semialdehyde(1-) + CO2 in the cytosol. Picolinic Acid Decarboxylase (EC 4.1.1.45), encoded by WP_000108814.1.
- 5-Methyltetrahydrofolate + Serotonin <-> 5-Methoxytryptamine + H+ + 5,6,7,8-Tetrahydrofolate in the cytosol. serotonin O-methyltransferase, encoded by WP_000444387.1 or IC1_RS16105.

Genes: WP_000085130.1, IC1_RS23575, IC1_RS04560, IC1_RS06810, IC1_RS26485, WP_000552075.1, WP_001206339.1, WP_001077997.1, WP_014894857.1, WP_000259555.1, 718223.3.3342_5.peg, 718223.3.3340_1.peg, 718223.3.3341_2.peg, IC1_RS16240, IC1_RS16245, WP_000394562.1, IC1_RS13055, WP_000312638.1, IC1_RS12720, IC1_RS05925, WP_000591707.1, WP_000414849.1, IC1_RS11060, WP_000747507.1, IC1_RS15335, IC1_RS11055, WP_000276296.1, WP_001069166.1, IC1_RS00575, IC1_RS09790, IC1_RS15855, IC1_RS14510, WP_000344195.1, WP_000500352.1, 718223.3.3343_9.peg, IC1_RS19945, IC1_RS19505, WP_000108814.1, 718223.3.3344_6.peg, WP_000444387.1, IC1_RS16105, WP_000661959.1, IC1_RS11065, 718223.3.3345_11.peg, 718223.3.3346_10.peg, IC1_RS16270, IC1_RS16265, IC1_RS02110

Subsystem: Tryptophan metabolism